Arginine and proline metabolism in Escherichia coli str K 12 substr DH10B
Subsystem of AGORA2 Escherichia coli str K 12 substr DH10B, a genome-scale metabolic model of Escherichia coli str K 12 substr DH10B, version 2.01. It holds 35 reactions and 30 genes.

reaction | equation | compartment | EC | gene rule | PMID
5-deoxyadenosine nuclosidase | 5-Deoxyadenosine + H2O => 5-deoxyribose + Adenine | cytosol | - | - | -
Trans-aconitate methyltransferase | trans-Aconitate + S-Adenosyl-L-methionine => E-3-carboxy-2-pentenedioate 6-methyl ester + S-Adenosyl-L-homocysteine | cytosol | 2.1.1.144 | ECDH10B_RS08450 | -
acetylornithine transaminase | N(2)-acetyl-L-ornithine + 2-Oxoglutarate <=> 2-acetamido-5-oxopentanoate + L-glutamate | cytosol | 2.6.1.11 | 316385.7.4182_7.peg | -
glutamate 5-kinase | ATP + L-glutamate => ADP + L-Glutamate 5-phosphate | cytosol | 2.7.2.11 | 316385.7.221.peg | -
Glutamate-5-semialdehyde dehydrogenase, reversible | L-Glutamate 5-phosphate + H+ + NADPH <=> L-Glutamate 5-semialdehyde + NADP+ + phosphate | cytosol | 1.2.1.41 | ECDH10B_RS01135 | -
ornithine transacetylase | N(2)-acetyl-L-ornithine + L-glutamate <=> N-acetyl-L-glutamate(2-) + Ornithine | cytosol | 2.3.1.35 | 316385.7.4181.peg | -
acetylglutamate kinase | N-acetyl-L-glutamate(2-) + ATP => N-acetyl-L-gamma-glutamyl phosphate(3-) + ADP | cytosol | 2.7.2.8 | ECDH10B_RS21130 | -
Adenosylmethionine Decarboxylase | S-Adenosyl-L-methionine + H+ => S-Adenosylmethioninamine + CO2 | cytosol | 4.1.1.50 | ECDH10B_RS00505 | -
allophanate hydrolase | Allophanate + H2O + 3 H+ => 2 CO2 + 2 Ammonium | cytosol | 3.5.1.54 | ECDH10B_RS03985 and ECDH10B_RS03980 | -
amidase | 4-Guanidinobutanamide + H2O => 4-Guanidinobutanoate + Ammonium | cytosol | 3.5.1.4 | ECDH10B_RS25385 or ECDH10B_RS25375 or ECDH10B_RS01015 | -
amidase | H2O + 2-Phenylacetamide => Ammonium + phenylacetate | cytosol | 3.5.1.4 | ECDH10B_RS25375 or ECDH10B_RS01015 or ECDH10B_RS25385 | -
amidase | Acetamide + H2O => Acetate + Ammonium | cytosol | 3.5.1.4 | ECDH10B_RS25385 or ECDH10B_RS01015 or ECDH10B_RS25375 | -
amidase | Acrylamide + H2O => acrylate + Ammonium | cytosol | 3.5.1.4 | ECDH10B_RS25375 or ECDH10B_RS01015 or ECDH10B_RS25385 | -
arginine decarboxylase | L-arginine + H+ => agmatinium(2+) + CO2 | cytosol | 4.1.1.19 | ECDH10B_RS21980 or ECDH10B_RS15795 | -
agmatinase | agmatinium(2+) + H2O => Putrescine + Urea | cytosol | 3.5.3.11 | ECDH10B_RS15790 | -
Putrescine Transaminase | 2-Oxoglutarate + Putrescine => 4-Aminobutanal + L-glutamate | cytosol | 2.6.1.29 | ECDH10B_RS16515 | -
Arginine succinyltransferase | L-arginine + Succinyl-CoA => CoA + H+ + N2-Succinyl-L-arginine | cytosol | 2.3.1.109 | ECDH10B_RS09640 | -
Succinylarginine dihydrolase | 2 H2O + 2 H+ + N2-Succinyl-L-arginine => CO2 + 2 Ammonium + N2-Succinyl-L-ornithine | cytosol | 2.6.1.69 | ECDH10B_RS09630 | -
Succinylornithine transaminase | 2-Oxoglutarate + N2-Succinyl-L-ornithine => L-glutamate + N2-Succinyl-L-glutamate 5-semialdehyde | cytosol | 2.6.1.81 | ECDH10B_RS09645 | -
Succinylglutamic semialdehyde dehydrogenase | H2O + NAD+ + N2-Succinyl-L-glutamate 5-semialdehyde => 2 H+ + NADH + N2-Succinyl-L-glutamate | cytosol | 1.2.1.71 | ECDH10B_RS09635 | -
Succinylglutamate desuccinylase | H2O + N2-Succinyl-L-glutamate => L-glutamate + Succinate | cytosol | 3.5.1.96 | ECDH10B_RS09625 | -
Carbamate kinase | ATP + CO2 + Ammonium => ADP + Carbamoyl phosphate + 2 H+ | cytosol | - | ECDH10B_RS02435 | -
L-Erythro-4-Hydroxyglutamate:2-Oxoglutarate Aminotransferase | 2-Oxoglutarate + erythro-4-hydroxy-L-glutamate(1-) => 4-hydroxy-2-oxoglutarate(2-) + L-glutamate | cytosol | 2.6.1.1 | ECDH10B_RS05115 | -
2-dehydro-3-deoxy-phosphogluconate aldolase | 4-hydroxy-2-oxoglutarate(2-) <=> glyoxylate + Pyruvate | cytosol | 4.1.2.14 | ECDH10B_RS10200 and ECDH10B_RS10200 | -
gamma-glutamyl-gamma aminobutyric acid dehydrogenase | gamma-glutamyl-gamma-butyraldehyde + H2O + NADP+ <=> gamma-glutamyl-gamma aminobutyric acid + 2 H+ + NADPH | cytosol | 1.2.1.- | ECDH10B_RS07305 | -
Gamma-glutamyl-gamma aminobutyric acid dehydrogenase, NAD | gamma-glutamyl-gamma-butyraldehyde + H2O + NAD+ <=> gamma-glutamyl-gamma aminobutyric acid + 2 H+ + NADH | cytosol | 1.2.1.- | ECDH10B_RS07305 | -
methylthioadenosine nucleosidase | 5-Methylthioadenosine + H2O => 5-Methylthio-D-ribose + Adenine | cytosol | 3.2.2.16 | ECDH10B_RS00705 and ECDH10B_RS00705 | -
L-ProlineNADP+ 5-oxidoreductase | NADP+ + L-proline <=> 1-Pyrroline-5-carboxylate + 2 H+ + NADPH | cytosol | 1.5.1.2 | ECDH10B_RS01760 | -
L-ProlineNAD+ 5-Oxidoreductase | NAD+ + L-proline => 1-Pyrroline-5-carboxylate + 2 H+ + NADH | cytosol | 1.5.1.2, 1.5.99.8 | ECDH10B_RS01760 | -
Proline Dehydrogenase | FAD + L-proline => 1-Pyrroline-5-carboxylate + FADH2 + H+ | cytosol | 1.5.-.-, 1.5.99.8 | ECDH10B_RS05580 | -
Proline dehydrogenase (trans-4-Hydroxy-L-proline) | trans-4-hydroxy-L-proline + FAD <=> L-1-Pyrroline-3-hydroxy-5-carboxylate + FADH2 + H+ | cytosol | 1.5.99.8 | ECDH10B_RS05580 | -
Glutathionylspermidine amidase | Glutathionylspermidine + H2O => Reduced glutathione + Spermidine | cytosol | 3.5.1.78 | ECDH10B_RS16075 | -
Glutathionylspermidine synthetase | ATP + Reduced glutathione + Spermidine => ADP + Glutathionylspermidine + H+ + phosphate | cytosol | 6.3.1.8 | ECDH10B_RS16075 | -
Spermidine acetyltransferase | Acetyl-CoA + Spermidine => N(1)-acetylspermidinium(2+) + CoA + H+ | cytosol | 2.3.1.57 | ECDH10B_RS08795 | -
Spermidine acetyltransferase (N8) | Acetyl-CoA + Spermidine => CoA + H+ + N(8)-acetylspermidinium(2+) | cytosol | 2.3.1.57, 2.6.1.29 | ECDH10B_RS08795 | -